AGORA2 Escherichia coli KTE182: Benzoate degradation
Organism: Escherichia coli KTE182
3 reactions and 2 genes.

1. 3-oxoadipyl-CoA thiolase, EC 2.3.1.174
   Coenzyme A + 3-Oxoadipyl-CoA → Acetyl-CoA + Succinyl-CoA  (cytosol)

2. 1,2-dihydrodihydroxybenzoate dehydrogenase, EC 1.3.1.25
   cis-1,2-dihydroxycyclohexa-3,5-diene-1-carboxylate + Nicotinamide adenine dinucleotide → Catechol + Carbon dioxide + proton + Nicotinamide adenine dinucleotide - reduced  (cytosol)
   Genes: WP_000347657.1
   MetaNetX MNXR989

3. benzoylformate carboxy-lyase
   Benzoylformate + proton ⇌ Benzaldehyde + Carbon dioxide  (cytosol)
   Genes: A13A_RS0127220

Genes: WP_000347657.1, A13A_RS0127220